Diaphorobacter-nitroreducens (paromita98/RECONSTRUCTION-OF-GENOME-SCALE-METABOLIC-MODEL): indole-3-acetate biosynthesis IV (bacteria)
Organism: Diaphorobacter nitroreducens
7 reactions.

reaction | equation | compartment | EC | gene rule | PMID
Acetamide amidohydrolase | H2O + Acetamide -> NH3 + Acetate | cytosol | 3.5.1.4 | - | -
2-phenylacetamide amidohydrolase | H2O + H+ + 2-Phenylacetamide -> NH3 + PACT | cytosol | 3.5.1.4 | - | -
Indole-3-acetamide amidohydrolase | H2O + Indole-3-acetamide -> NH3 + Indoleacetate | cytosol | 3.5.1.4 | - | -
4-Guanidinobutanamide amidohydrolase | H2O + 4-Guanidinobutanamide -> NH3 + 4-Guanidinobutanoate | cytosol | 3.5.1.4 | - | -
AMID5 | H2O + Acrylamide -> NH3 + Acrylate | cytosol | 3.5.1.4 | - | -
Acylamide aminohydrolase | H2O + Benzamide -> NH3 + Benzoate | cytosol | 3.5.1.4 | - | -
Monocarboxylic acid amide amidohydrolase | H2O + Monocarboxylic acid amide -> NH3 + Carboxylic acid | cytosol | 3.5.1.4 | - | -